One subsystem of AUG25_reduced_model_CF_WT_P4_Bio142 (LewisLabUCSD/iCHO3K), a genome-scale metabolic model of an organism or community that the file does not name: 61 reactions and 113 genes.

- atp c10h12n5o13p3 + glycerol => H+ + adp c10h12n5o10p2 + glycerol 3-phosphate in the mitochondrion. glycerol kinase (EC 2.7.1.30), encoded by Gk5.
- glycerol 3-phosphate + cytidine-5'-diphosphate-diacylglycerol => H+ + cmp c9h12n3o8p + phosphatidyl glycerol phosphate in the mitochondrion. CDP-Diacylglycerol-Glycerol-3-Phosphate 3-Phosphatidyltransferase, encoded by Pgs1.
- glycerol 3-phosphate + rtotalcoa => CoA + lysophosphatidic acid in the mitochondrion. glycerol-3-phosphate acyltransferase, encoded by Gpam or Gpat2.
- rtotal2coa + lysophosphatidic acid => CoA + phosphatidate(2-) in the mitochondrion. 1-acylglycerol-3-phosphate O-acyltransferase 1, encoded by Agpat5 or Gpat2 or Agpat4 or Abhd5 or Mboat2 or Gpat3 or Agpat2 or Agpat1 or Agpat5 or Agpat3 or Lclat1.
- H+ + ctp c9h12n3o14p3 + phosphatidate(2-) => diphosphate + cytidine-5'-diphosphate-diacylglycerol in the mitochondrion. phosphatidate cytidylyltransferase, encoded by Cds1 or Cds2.
- cytidine-5'-diphosphate-diacylglycerol + phosphatidylglycerol(1-) => H+ + cmp c9h12n3o8p + cardiolipin in the mitochondrion. CDP-Diacylglycerol:Phosphatidylglycerol 3-Phosphatidyltransferase, encoded by Crls1.
- 2 H+ + 2 NADPH + palmitoyl-coa (n-c16:0coa) => CoA + 2 NADP+ + hexadecanol in the peroxisome. Formate Dehydrogenase, encoded by LOC100758702 or Far1.
- Dihydroxyacetone phosphate acyl ester + hexadecanol => hexadecanoate (n-c16:0) + o-alkylglycerone phosphate(2-) in the peroxisome. 1-Acyl-Glycerone-3-Phosphate:Long-Chain-Alcohol O-3-Phospho-2-Oxopropanyltransferase, encoded by Agps.
- h2o + phosphatidylcholine => H+ + lysophosphatidylcholine + r total 2 position in the extracellular space. Phospholipase A2, extracellular, encoded by Pla2g5 or Pla2g12a or Pla2g2f or Pla2g2d or Pla2g10 or Pla2g2e or Pla2g4e or Pla2g2a or Pla2g3 or Pla2g4b.
- H+ + phosphatidylserine => co2 + phosphatidylethanolamine in the mitochondrion. Phosphatidylserine decarboxylase, encoded by Pisd.
- 3 s-adenosyl-l-methionine + phosphatidylethanolamine => 3 H+ + 3 s-adenosyl-l-homocysteine + phosphatidylcholine in the mitochondrion. phosphatidylethanolamine N-methyltransferase, encoded by Pemt.
- h2o + phosphatidylcholine => H+ + choline c5h14no + phosphatidate(2-) in the mitochondrion. choline phosphatase, encoded by Pld1.
- NADPH + Dihydroxyacetone phosphate acyl ester => H+ + NADP+ + lysophosphatidic acid in the cytosol. Alcohol Dehydrogenase (NADP+), encoded by Akr1a1.
- atp c10h12n5o13p3 + Diacylglycerol => H+ + adp c10h12n5o10p2 + phosphatidate(2-) in the mitochondrion. Acylglycerol kinase, encoded by Agk.
- h2o + ganglioside gm1 => d-galactose + n-acetyl-beta-d-galactosaminyl-(1->4)-[alpha-n-acetylneuraminosyl-(2->3)]-beta-d-galactosyl-beta-d-glucosyl-(1<->1)-ceramide anion in the lysosome. Beta-Galactosidase, Lysosomal, encoded by (Ctsa and Glb1 and Galns and Neu1 and Psap) or (Ctsa and Glb1 and Galns and Neu1 and Gm2a) or (Ctsa and Glb1 and Psap) or (Ctsa and Glb1 and Gm2a).
- h2o + n-acetyl-beta-d-galactosaminyl-(1->4)-[alpha-n-acetylneuraminosyl-(2->3)]-beta-d-galactosyl-beta-d-glucosyl-(1<->1)-ceramide anion => n-acetyl-d-galactosamine + alpha-n-acetylneuraminosyl-(2->3)-beta-d-galactosyl-(1->4)-beta-d-glucosylceramide(1-); gm3 in the lysosome. Hexosaminidase A, Lysosomal, encoded by Hexa and (LOC100756951 or LOC100756663 or LOC100766960) and Gm2a.
- atp c10h12n5o13p3 + Diacylglycerol => H+ + adp c10h12n5o10p2 + phosphatidate(2-) in the cytosol. Diacylglycerol phosphate kinase, encoded by Agk.
- H+ + phosphatidate(2-) + ctp c9h12n3o14p3 => diphosphate + cytidine-5'-diphosphate-diacylglycerol in the cytosol. phosphatidate cytidylyltransferase, encoded by Cds1 or Cds2.
- glycerol 3-phosphate + cytidine-5'-diphosphate-diacylglycerol => H+ + cmp c9h12n3o8p + phosphatidyl glycerol phosphate in the cytosol. phosphatidyl-CMP: glycerophosphate phosphatidyltransferase, encoded by Pgs1.
- H+ + 1-alkyl 2-acylglycerol + cdpethanolamine c11h19n4o11p2 <=> h2o + cmp c9h12n3o8p + 1-alkyl 2-acylglycerol 3-phosphoethanolamine in the cytosol. alkyl acylglycerol phosphoethanolamine transferase, encoded by Cept1.
- cytidine-5'-diphosphate-diacylglycerol + myo-inositol <=> H+ + 1-phosphatidyl-1d-myo-inositol(1-) + cmp c9h12n3o8p in the cytosol. phosphatidylinositol synthase (Homo sapiens), encoded by Cdipt.
- atp c10h12n5o13p3 + 1-phosphatidyl-1d-myo-inositol(1-) => H+ + adp c10h12n5o10p2 + 1-phosphatidyl-1d-myo-inositol 4-phosphate(3-) in the cytosol. phosphatidylinositol 4-kinase, encoded by Pi4kb or Pi4k2a or Pi4ka.
- h2o + 1-phosphatidyl-1d-myo-inositol(1-) => H+ + r total 2 position + lysophosphatidylinositol in the cytosol. phospholipase A2 (phosphatidylinositol), encoded by Pla2g4a or Pla2g4c or Pla2g4d or Pla2g4e or Pla2g4f or Pla2g6 or Pnpla1 or Pla2g4b.
- H+ + r total 2 position + o-alkylglycerone phosphate(2-) => h2o + 1-alkyl 2-acylglycerol 3-phosphate in the cytosol. alkyl glycerol phosphate acyltransferase, encoded by Agpat1.
- h2o + 1-alkyl 2-acylglycerol 3-phosphate => phosphate + 1-alkyl 2-acylglycerol in the cytosol. alkyl glycerol phosphate hydrolase, no gene assigned.
- 1-alkyl 2-acylglycerol + cdpethanolamine c11h19n4o11p2 => cmp c9h12n3o8p + 1-alkyl 2-acylglycerol 3-phosphoethanolamine in the cytosol. CDPethanolamine:1-Alkyl-2-Acylglycerol Ethanolaminephosphotransferase, encoded by Cept1 or Selenoi.
- cdpcholine c14h25n4o11p2 + 1-alkyl 2-acylglycerol => H+ + h2o + 1-alkyl 2-acylglycerol 3-phosphocholine + cmp c9h12n3o8p in the cytosol. alkyl acylglycerol phosphocholine transferase, encoded by Cept1.
- h2o + 1-alkyl 2-acylglycerol 3-phosphocholine => H+ + 1-alkyl 2-lysoglycerol 3-phosphocholine + r total 2 position in the cytosol. Phospholipase A2 - Alkyl Acyl Pchol, encoded by Pla2g4a or Pla2g4c or Pla2g4d or Pla2g4e or Pla2g4f or Pla2g6 or Pnpla1 or LOC100768312 or Pla2g4b or Pla2g6.
- rtotalcoa c + 1-alkyl 2-lysoglycerol 3-phosphocholine => CoA + 1-alkyl 2-acylglycerol 3-phosphocholine in the cytosol. Acyl Coenzyme A:1-Alkyl-Sn-Glycero-3-Phosphocholine O-Acyltransferase, encoded by Lpcat2 or Lpcat3 or LOC103161085 or Lpcat4.
- acetyl-coa + 1-alkyl 2-lysoglycerol 3-phosphocholine => CoA + 1-alkyl 2-acteylglycerol 3-phosphocholine in the cytosol. alkyl glycerol phosphocholine acetyl transferase, encoded by LOC100768815 or Lpcat2 or LOC103161085 or Lpcat3 or Lpcat4 or Lpgat1.
- h2o + 1-alkyl 2-acteylglycerol 3-phosphocholine => H+ + acetate + 1-alkyl 2-lysoglycerol 3-phosphocholine in the cytosol. Platelet-activating factor acetylhydrolase, encoded by Pafah2 or (LOC100774126 and Pafah1b3) or Pafah1b1 or LOC100774126 or Pafah1b3.
- rtotalcoa c + lysophosphatidylinositol => CoA + 1-phosphatidyl-1d-myo-inositol(1-) in the cytosol. Lysophosphatidylinositol acyltransferase, encoded by Mboat7.
- h2o + phosphatidyl glycerol phosphate => phosphate + phosphatidylglycerol(1-) in the cytosol. Phosphatidylglycerol phosphate phosphatase (cho), encoded by Ptpmt1.
- h2o + trihexosyl ceramide => d-galactose + galactosyl glucosyl ceramide in the lysosome. Alpha-Galactosidase, Lysosomal, encoded by Gla and Psap.
- h2o + sn-glycero-3-phospho-1-inositol => H+ + glycerol 3-phosphate + myo-inositol in the cytosol. 1- (Sn-Glycero-3-Phospho)-1D-Myo-Inositol Glycerophosphohydrolase, encoded by Gde1.
- glycerol 3-phosphate + rtotalcoa c => CoA + lysophosphatidic acid in the cytosol. glycerol-3-phosphate acyltransferase, encoded by Gpam or Gpat3 or Gpat4 or Gpat2.
- h2o + sn-glycero-3-phospho-1-inositol <=> H+ + glycerol + 1d-myo-inositol 1-phosphate(2-) in the cytosol. Sn-Glycero-3-Phospho-1-Inositol Inositolphosphohydrolase, encoded by Gdpd2.
- h2o + ceramide 1-phosphate(2-) => phosphate + n-acylsphingosine in the cytosol. Ceramide phosphate Phosphatase, encoded by Plpp3 or Plpp1 or Plpp2 or Plpp5 or Plpp7.
- chsterol c + phosphatidylcholine => cholesterol ester + lysophosphatidylcholine in the cytosol. Phosphatidylcholine:Sterol O-Acyltransferase, encoded by Lcat.
- h2o + lysophosphatidylcholine => H+ + choline phosphate c5h13no4p + monoacylglycerol 2 in the cytosol. glycerophosphocholine cholinephosphodiesterase, LPCHOL specific, encoded by Enpp6.
- H+ + ctp c9h12n3o14p3 + choline phosphate c5h13no4p => diphosphate + cdpcholine c14h25n4o11p2 in the cytosol. choline phosphate cytididyltransferase (EC 2.7.7.15), encoded by Pcyt1a or Pcyt1b.
- Diacylglycerol + cdpcholine c14h25n4o11p2 => H+ + phosphatidylcholine + cmp c9h12n3o8p in the cytosol. choline phosphotransferase, encoded by Cept1 or Chpt1.
- h2o + phosphatidylcholine => H+ + lysophosphatidylcholine + r total 2 position in the cytosol. Phospholipase A2, cytosolic, encoded by Pla2g6 or Pla2g3 or Pla2g4a or Pla2g12a or Pla2g5 or Pla2g2f or Pla2g4b or Pla2g4e or Pla2g4c or Pla2g4f or LOC100768312 or Pla2g2a or Pla2g2e or Pla2g4d.
- rtotalcoa c + lysophosphatidylcholine => CoA + phosphatidylcholine in the cytosol. Lysophosphatidylcholine acyltransferase, encoded by LOC100768815 or Lpcat2 or LOC103161085 or Lpcat3 or Lpcat4.
- l-serine + phosphatidylcholine <=> phosphatidylserine + choline c5h14no in the cytosol. Phosphatidylserine synthase 1 cho, encoded by Ptdss1.
- l-serine + phosphatidylethanolamine <=> phosphatidylserine + ethanolamine in the cytosol. Phosphatidylserine synthase 2 cho, encoded by LOC100763873 or Ptdss2 or Ptdss1.
- atp c10h12n5o13p3 + ethanolamine => H+ + adp c10h12n5o10p2 + ethanolamine phosphate c2h7no4p in the cytosol. Ethanolamine kinase (EC 2.7.1.82), encoded by Etnk2 or Etnk1 or (Chkb and Chka).
- H+ + ctp c9h12n3o14p3 + ethanolamine phosphate c2h7no4p => diphosphate + cdpethanolamine c11h19n4o11p2 in the cytosol. phosphoethanolamine cytidyltransferase (EC 2.7.7.14), encoded by Pcyt2.
- Diacylglycerol + cdpethanolamine c11h19n4o11p2 => H+ + phosphatidylethanolamine + cmp c9h12n3o8p in the cytosol. ethanolamine phosphotransferase (EC 2.7.8.1), encoded by Cept1 or Selenoi.
- h2o + phosphatidylethanolamine => H+ + phosphatidate(2-) + ethanolamine in the cytosol. Phospholipase D, encoded by Pld1 or Pld3 or Pld2 or Pld4.
- h2o + phosphatidylethanolamine => H+ + lysophosphatidylethanolamine + r total 2 position in the cytosol. phospholipase A2 (phosphatidylethanolamine), encoded by Pla2g4d or Pla2g4f or Pla2g4b or Pla2g3 or Pla2g2f or LOC100761323 or Pla2g5 or Pla2g10 or Pla2g2d or Pla2g2e or Pla2g2a.
- h2o + lysophosphatidylethanolamine => H+ + r total 2 position + sn-glycerol-3-pe in the cytosol. Lysophospholipase, encoded by Lypla2 or Pnpla6 or Pla2g15 or Pla2g4a or Pnpla7 or Pnpla8 or Plb1 or Aspg or Clcf1.
- h2o + sn-glycerol-3-pe => H+ + glycerol 3-phosphate + ethanolamine in the cytosol. Sn-Glycero-3-Phosphoethanolamine Glycerophosphohydrolase, encoded by Gpcpd1.
- lysophosphatidylethanolamine + rtotalcoa c => CoA + phosphatidylethanolamine in the cytosol. Lysophosphatidylethanolamine acyltransferase, encoded by Lpcat2 or Lpcat3 or LOC103161085 or Lpcat4.
- H+ + phosphatidylserine <=> co2 + phosphatidylethanolamine in the cytosol. BiGGRxn49, encoded by Pisd.
- h2o + phosphatidylserine => H+ + r total 2 position + lysophosphatidylserine in the cytosol. phospholipase A2 (phosphatidylserine), encoded by Ddhd1 or Pla1a.
- rtotalcoa c + lysophosphatidylserine => CoA + phosphatidylserine in the cytosol. Lysophosphatidylserine acyltransferase, encoded by Lpcat3 or Lpcat4 or Mboat1.
- H+ + rtotalcoa c + 2,2'-dilysocardiolipin => CoA + monolysocardiolipin in the cytosol. dilysocardiolipin acyltransferase, encoded by Lclat1.
- h2o + monolysocardiolipin => 2 H+ + r total 2 position + 2,2'-dilysocardiolipin in the cytosol. phospholipase A2 (monolysocardiolipin), encoded by Pla2g4a or Pla2g4c or Pla2g4d or Pla2g4e or Pla2g4f or Pla2g6 or Pnpla1 or Pla2g4b.
- h2o + dihydroxyacetone phosphate => phosphate + glycerone, dihydroxyacetone in the cytosol. alkaline phosphatase (EC 3.1.3, 3.1.3.1, 3.1.3.2), encoded by LOC100751774 or Alpl or LOC100751196 or LOC113833527 or LOC100750903.
- atp c10h12n5o13p3 + glycerone, dihydroxyacetone => H+ + adp c10h12n5o10p2 + dihydroxyacetone phosphate in the cytosol. dihydroxyacetone kinase (EC 2.7.1.29), encoded by Tkfc.

Genes: Gk5, Pgs1, Crls1, Lcat, Pld1, Pld3, Pld2, Pld4, Lypla2, Pnpla6, Pla2g15, Pla2g4a, Pnpla7, Pnpla8, Plb1, Aspg, Clcf1, Gpcpd1, LOC100758702, Far1, Agps, Cept1, Selenoi, Lpcat2, Lpcat3, LOC103161085, Lpcat4, Pafah2, LOC100774126, Pafah1b3, Pafah1b1, LOC100768815, Lpgat1, Pcyt2, Pemt, Ptpmt1, Pi4kb, Pi4k2a, Pi4ka, Pla2g4c, Pla2g4d, Pla2g4e, Pla2g4f, Pla2g6, Pnpla1, LOC100768312, Pla2g4b, Pla2g5, Pla2g12a, Pla2g2f, Pla2g2d, Pla2g10, Pla2g2e, Pla2g2a, Pla2g3, Pisd, Ptdss1, LOC100763873, Ptdss2, Akr1a1, Agk, Agpat5, Gpat2, Agpat4, Abhd5, Mboat2, Gpat3, Agpat2, Agpat1, Agpat3, Lclat1, Ctsa, Glb1, Galns, Neu1, Psap, Gm2a, Gla, Gde1, Gdpd2, Enpp6, Hexa, LOC100756951, LOC100756663, LOC100766960, Plpp3, Plpp1, Plpp2, Plpp5, Plpp7, Mboat7, Mboat1, Ddhd1, Pla1a, LOC100761323, Gpam, Gpat4, LOC100751774, Alpl, LOC100751196, LOC113833527, LOC100750903, Cdipt, Cds1, Cds2, Chpt1, Pcyt1a, Pcyt1b, Tkfc, Etnk2, Etnk1, Chkb, Chka

Subsystem: GLYCEROPHOSPHOLIPID METABOLISM